One subsystem of AGORA 1.03 Listeria monocytogenes SLCC 7179, a genome-scale metabolic model of Listeria monocytogenes SLCC 7179: 147 reactions and 161 genes.

reaction | equation | compartment | EC | gene rule | PMID
1,2 diacylglycerol transport (extracellular to cytoplasm, n-C18:0) | 1,2-Diacyl-sn-glycerol (dioctadecanoyl, n-C18:0) [extracellular space] → 1,2-Diacyl-sn-glycerol (dioctadecanoyl, n-C18:0) [cytosol] | several | - | - | -
S-Propane-1,2-diol facilitated transport | (S)-propane-1,2-diol [extracellular space] ⇌ (S)-propane-1,2-diol [cytosol] | several | - | - | -
Acetaldehyde Reversible Transport | acetaldehyde [extracellular space] ⇌ acetaldehyde [cytosol] | several | - | - | -
N-Acetyl-D-glucosamine transport via PEP:Pyr PTS | N-acetyl-D-glucosamine [extracellular space] + Phosphoenolpyruvate [cytosol] → N-acetyl-D-glucosamine 6-phosphate(2-) [cytosol] + pyruvate [cytosol] | several | - | 879090.7.peg.989 | -
R acetoin diffusion | (R)-Acetoin [extracellular space] ⇌ (R)-Acetoin [cytosol] | several | - | - | -
Acetate Reversible Transport via Proton Symport | acetate [extracellular space] + proton [extracellular space] ⇌ acetate [cytosol] + proton [cytosol] | several | - | - | -
Adenosylcobalamin transport via ABC system | Adenosylcobalamin [extracellular space] + ATP [cytosol] + Water [cytosol] → Adenosylcobalamin [cytosol] + ADP [cytosol] + proton [cytosol] + hydrogenphosphate [cytosol] | several | - | 879090.7.peg.1058 | -
L-alanyl-L-aspartate transport via ABC system | L-alanyl-L-aspartate [extracellular space] + ATP [cytosol] + Water [cytosol] → ADP [cytosol] + L-alanyl-L-aspartate [cytosol] + proton [cytosol] + hydrogenphosphate [cytosol] | several | - | 879090.7.peg.2176 or (879090.7.peg.2488 or 879090.7.peg.136 or 879090.7.peg.2023 or 879090.7.peg.149 or 879090.7.peg.2179) or 879090.7.peg.2175 or (879090.7.peg.2177 or 879090.7.peg.266 or 879090.7.peg.138) | -
L-alanyl-L-glutamine transport via ABC system | L-alanyl-L-glutamine [extracellular space] + ATP [cytosol] + Water [cytosol] → ADP [cytosol] + L-alanyl-L-glutamine [cytosol] + proton [cytosol] + hydrogenphosphate [cytosol] | several | - | 879090.7.peg.2176 or (879090.7.peg.2488 or 879090.7.peg.136 or 879090.7.peg.2023 or 879090.7.peg.149 or 879090.7.peg.2179) or 879090.7.peg.2175 or (879090.7.peg.2177 or 879090.7.peg.266 or 879090.7.peg.138) | -
L-alanyl-L-glutamate transport via ABC system | L-alanyl-L-glutamate [extracellular space] + ATP [cytosol] + Water [cytosol] → ADP [cytosol] + L-alanyl-L-glutamate [cytosol] + proton [cytosol] + hydrogenphosphate [cytosol] | several | - | 879090.7.peg.2176 or (879090.7.peg.2488 or 879090.7.peg.136 or 879090.7.peg.2023 or 879090.7.peg.149 or 879090.7.peg.2179) or 879090.7.peg.2175 or (879090.7.peg.2177 or 879090.7.peg.266 or 879090.7.peg.138) | -
L-alanylglycine transport via ABC system | L-alanylglycine [extracellular space] + ATP [cytosol] + Water [cytosol] → ADP [cytosol] + L-alanylglycine [cytosol] + proton [cytosol] + hydrogenphosphate [cytosol] | several | - | 879090.7.peg.2176 or (879090.7.peg.2488 or 879090.7.peg.136 or 879090.7.peg.2023 or 879090.7.peg.149 or 879090.7.peg.2179) or 879090.7.peg.2175 or (879090.7.peg.2177 or 879090.7.peg.266 or 879090.7.peg.138) | -
L-alanyl-L-histidine transport via ABC system | L-alanyl-L-histidine [extracellular space] + ATP [cytosol] + Water [cytosol] → ADP [cytosol] + L-alanyl-L-histidine [cytosol] + proton [cytosol] + hydrogenphosphate [cytosol] | several | - | 879090.7.peg.2176 or (879090.7.peg.2488 or 879090.7.peg.136 or 879090.7.peg.2023 or 879090.7.peg.149 or 879090.7.peg.2179) or 879090.7.peg.2175 or (879090.7.peg.2177 or 879090.7.peg.266 or 879090.7.peg.138) | -
L-alanyl-L-leucine transport via ABC system | L-alanyl-L-leucine [extracellular space] + ATP [cytosol] + Water [cytosol] → ADP [cytosol] + L-alanyl-L-leucine [cytosol] + proton [cytosol] + hydrogenphosphate [cytosol] | several | - | 879090.7.peg.2176 or (879090.7.peg.2488 or 879090.7.peg.136 or 879090.7.peg.2023 or 879090.7.peg.149 or 879090.7.peg.2179) or 879090.7.peg.2175 or (879090.7.peg.2177 or 879090.7.peg.266 or 879090.7.peg.138) | -
L-alanyl-L-threonine transport via ABC system | L-alanyl-L-threonine [extracellular space] + ATP [cytosol] + Water [cytosol] → ADP [cytosol] + L-alanyl-L-threonine [cytosol] + proton [cytosol] + hydrogenphosphate [cytosol] | several | - | 879090.7.peg.2176 or (879090.7.peg.2488 or 879090.7.peg.136 or 879090.7.peg.2023 or 879090.7.peg.149 or 879090.7.peg.2179) or 879090.7.peg.2175 or (879090.7.peg.2177 or 879090.7.peg.266 or 879090.7.peg.138) | -
L-Alanine Reversible Transport via Proton Symport | L-alanine [extracellular space] + proton [extracellular space] ⇌ L-alanine [cytosol] + proton [cytosol] | several | - | - | -
Allatoin transport in via proton symport | Allantoin [extracellular space] + proton [extracellular space] ⇌ Allantoin [cytosol] + proton [cytosol] | several | - | 879090.7.peg.444 | -
arbutin transport via PEP:Pyr PTS | Arbutin [extracellular space] + Phosphoenolpyruvate [cytosol] → Arbutin 6-phosphate [cytosol] + pyruvate [cytosol] | several | - | (879090.7.peg.2760 or 879090.7.peg.28 or 879090.7.peg.2669 or 879090.7.peg.1021 or 879090.7.peg.2772) and 879090.7.peg.989 and (879090.7.peg.2760 or 879090.7.peg.28 or 879090.7.peg.1021 or 879090.7.peg.2772) and (879090.7.peg.2760 or 879090.7.peg.28 or 879090.7.peg.1021 or 879090.7.peg.2772) | -
L-arabinose transport via ABC system | L-arabinose [extracellular space] + ATP [cytosol] + Water [cytosol] → ADP [cytosol] + L-arabinose [cytosol] + proton [cytosol] + hydrogenphosphate [cytosol] | several | 3.6.3.17 | 879090.7.peg.275 or (879090.7.peg.1986 and (879090.7.peg.1985 or 879090.7.peg.840) and (879090.7.peg.841 or 879090.7.peg.1987)) | -
L-arganine reversible transport via proton symport | L-argininium(1+) [extracellular space] + proton [extracellular space] ⇌ L-argininium(1+) [cytosol] + proton [cytosol] | several | - | - | -
arsenobetaine transport in via ABC system | Arsenobetaine [extracellular space] + ATP [cytosol] + Water [cytosol] → ADP [cytosol] + Arsenobetaine [cytosol] + proton [cytosol] + hydrogenphosphate [cytosol] | several | - | (879090.7.peg.1002 or 879090.7.peg.1396) and (879090.7.peg.1000 or 879090.7.peg.1395) and (879090.7.peg.1001 or 879090.7.peg.1396) | -
arsenobetaine transport in via proton symport | Arsenobetaine [extracellular space] + proton [extracellular space] ⇌ Arsenobetaine [cytosol] + proton [cytosol] | several | - | 879090.7.peg.2072 | -
L-asparagine reversible transport via proton symport | L-asparagine [extracellular space] + proton [extracellular space] ⇌ L-asparagine [cytosol] + proton [cytosol] | several | - | - | -
arsenite transport via diffusion | arsenite [extracellular space] ⇌ arsenite [cytosol] | several | - | 879090.7.peg.1274 | -
Arsenate transport via permease | arsenate [extracellular space] ⇌ arsenate [cytosol] | several | - | 879090.7.peg.1274 | -
L-aspartate reversible transport via proton symport | L-aspartate(1-) [extracellular space] + proton [extracellular space] ⇌ L-aspartate(1-) [cytosol] + proton [cytosol] | several | - | - | -
Biotin transport via ABC system | ATP [cytosol] + Biotin [extracellular space] + Water [cytosol] → ADP [cytosol] + Biotin [cytosol] + proton [cytosol] + hydrogenphosphate [cytosol] | several | - | 879090.7.peg.576 | -
Butyrate transport via proton symport | butyrate [extracellular space] + proton [extracellular space] → butyrate [cytosol] + proton [cytosol] | several | - | - | -
Calcium transport via proton antiport, irreversible | calcium(2+) [extracellular space] + proton [cytosol] → calcium(2+) [cytosol] + proton [extracellular space] | several | - | - | -
Cob(1)alamin transport via ABC system | ATP [cytosol] + Cob(I)alamin [extracellular space] + Water [cytosol] → ADP [cytosol] + Cob(I)alamin [cytosol] + proton [cytosol] + hydrogenphosphate [cytosol] | several | 3.6.3.33 | 879090.7.peg.1058 | -
Cob(II)alamin transport via ABC system | ATP [cytosol] + Cob(II)alamin [extracellular space] + Water [cytosol] → ADP [cytosol] + Cob(II)alamin [cytosol] + proton [cytosol] + hydrogenphosphate [cytosol] | several | - | 879090.7.peg.1058 | -
cadmium transport out via ABC system | ATP [cytosol] + Cadmium [cytosol] + Water [cytosol] → ADP [cytosol] + Cadmium [extracellular space] + proton [cytosol] + hydrogenphosphate [cytosol] | several | 3.6.3.3, 3.6.3.46 | 879090.7.peg.619 or 879090.7.peg.1829 | -
cadmium transport out via antiport, reversible | Cadmium [cytosol] + proton [extracellular space] + potassium [extracellular space] ⇌ Cadmium [extracellular space] + proton [cytosol] + potassium [cytosol] | several | - | 879090.7.peg.2494 | -
potassium transport via uniport reversible (facilitated diffusion) | potassium [extracellular space] ⇌ potassium [cytosol] | several | - | 879090.7.peg.999 | -
potassium proton antiporter irreversible | proton [extracellular space] + potassium [cytosol] → proton [cytosol] + potassium [extracellular space] | several | - | 879090.7.peg.979 or 879090.7.peg.1009 | -
H+/K+ Gastric/Non-Gastric P-ATPase And ABC ATPase | ATP [cytosol] + Water [cytosol] + potassium [extracellular space] → ADP [cytosol] + proton [extracellular space] + potassium [cytosol] + hydrogenphosphate [cytosol] | several | 3.6.3.10, 3.6.3.12 | 879090.7.peg.2666 or 879090.7.peg.2664 or 879090.7.peg.2665 | -
Zinc transport out via antiport | proton [extracellular space] + potassium [extracellular space] + Zinc [cytosol] ⇌ proton [cytosol] + potassium [cytosol] + Zinc [extracellular space] | several | - | 879090.7.peg.2494 | -
zinc transport via ABC system | ATP [cytosol] + Water [cytosol] + Zinc [extracellular space] → ADP [cytosol] + proton [cytosol] + hydrogenphosphate [cytosol] + Zinc [cytosol] | several | 3.6.3.5 | (879090.7.peg.1421 or 879090.7.peg.151) and (879090.7.peg.1647 or 879090.7.peg.150) and (879090.7.peg.152 or 879090.7.peg.1420) | -
cellobiose transport via PEPPyr PTS | cellobiose [extracellular space] + Phosphoenolpyruvate [cytosol] → 6-Phospho-beta-D-glucosyl-(1,4)-D-glucose [cytosol] + pyruvate [cytosol] | several | - | (879090.7.peg.1080 or 879090.7.peg.2749 or 879090.7.peg.898 or 879090.7.peg.1695 or 879090.7.peg.296 or 879090.7.peg.366 or 879090.7.peg.2667) or ((879090.7.peg.2694 or 879090.7.peg.365 or 879090.7.peg.2668 or 879090.7.peg.2768 or 879090.7.peg.2750 or 879090.7.peg.885 or 879090.7.peg.899 or 879090.7.peg.295 or 879090.7.peg.41) and (879090.7.peg.900 or 879090.7.peg.2669 or 879090.7.peg.298 or 879090.7.peg.2752 or 879090.7.peg.2765 or 879090.7.peg.1694 or 879090.7.peg.294)) | -
L-cysteinylglycine transport via ABC system | ATP [cytosol] + L-cysteinylglycine [extracellular space] + Water [cytosol] → ADP [cytosol] + L-cysteinylglycine [cytosol] + proton [cytosol] + hydrogenphosphate [cytosol] | several | - | 879090.7.peg.2176 or (879090.7.peg.2488 or 879090.7.peg.136 or 879090.7.peg.2023 or 879090.7.peg.149 or 879090.7.peg.2179) or 879090.7.peg.2175 or (879090.7.peg.2177 or 879090.7.peg.266 or 879090.7.peg.138) | -
choline transport via ABC system | ATP [cytosol] + Choline [extracellular space] + Water [cytosol] → ADP [cytosol] + Choline [cytosol] + proton [cytosol] + hydrogenphosphate [cytosol] | several | - | 879090.7.peg.1401 and 879090.7.peg.1402 and 879090.7.peg.1399 and 879090.7.peg.1400 | -
Choline ABC transport | ATP [cytosol] + Choline sulfate [extracellular space] + Water [cytosol] → ADP [cytosol] + Choline sulfate [cytosol] + proton [cytosol] + hydrogenphosphate [cytosol] | several | - | 879090.7.peg.1401 and 879090.7.peg.1402 and 879090.7.peg.1399 and 879090.7.peg.1400 | -
CO2 Transporter via Diffusion | carbon dioxide [extracellular space] ⇌ carbon dioxide [cytosol] | several | - | - | -
cobalt transport in/out via permease (no H+) | Co2+ [cytosol] ⇌ Co2+ [extracellular space] | several | - | 879090.7.peg.1050 or 879090.7.peg.537 or 879090.7.peg.627 | -
L-carnitine transport via ABC system | ATP [cytosol] + L-Carnitine [extracellular space] + Water [cytosol] → ADP [cytosol] + L-Carnitine [cytosol] + proton [cytosol] + hydrogenphosphate [cytosol] | several | - | 879090.7.peg.1401 and 879090.7.peg.1402 and 879090.7.peg.1399 and 879090.7.peg.1400 | -
cytosine transport in via proton symport | cytosine [extracellular space] + proton [extracellular space] → cytosine [cytosol] + proton [cytosol] | several | - | 879090.7.peg.444 | -
Crotono-betaine ABC transport | ATP [cytosol] + crotonobetaine [extracellular space] + Water [cytosol] → ADP [cytosol] + crotonobetaine [cytosol] + proton [cytosol] + hydrogenphosphate [cytosol] | several | - | (879090.7.peg.1002 or 879090.7.peg.1396) and (879090.7.peg.1000 or 879090.7.peg.1395) and (879090.7.peg.1001 or 879090.7.peg.1396) | -
L-cysteine reversible transport via proton symport | L-cysteine [extracellular space] + proton [extracellular space] ⇌ L-cysteine [cytosol] + proton [cytosol] | several | - | - | -
D-Alanine Transport via Proton Symport | D-alanine [extracellular space] + proton [extracellular space] ⇌ D-alanine [cytosol] + proton [cytosol] | several | - | (879090.7.peg.768) or 879090.7.peg.768 | -
Fatty acid (dodecanoate) transport via facilitated irreversible diffusion | laurate [extracellular space] ⇌ laurate [cytosol] | several | - | - | -
Dextrin uptake via ABC transporter | ATP [cytosol] + Dextrin [extracellular space] + Water [cytosol] → ADP [cytosol] + Dextrin [cytosol] + proton [cytosol] + hydrogenphosphate [cytosol] | several | - | - | -
d_Serine transport via proton symport | proton [extracellular space] + D-serine [extracellular space] ⇌ proton [cytosol] + D-serine [cytosol] | several | - | 879090.7.peg.768 | -
Ethanolamine transport in via proton symport | etha [extracellular space] + proton [extracellular space] → Ethanolamine [cytosol] + proton [cytosol] | several | - | 879090.7.peg.1156 | -
Ethanol Reversible Transport | ethanol [extracellular space] ⇌ ethanol [cytosol] | several | - | - | -
iron (II) transport via ABC system | ATP [cytosol] + Fe2+ [extracellular space] + Water [cytosol] → ADP [cytosol] + Fe2+ [cytosol] + proton [cytosol] + hydrogenphosphate [cytosol] | several | - | 879090.7.peg.2087 | -
iron (III) transport via ABC system | ATP [cytosol] + Fe3+ [extracellular space] + Water [cytosol] → ADP [cytosol] + Fe3+ [cytosol] + proton [cytosol] + hydrogenphosphate [cytosol] | several | 3.6.3.30 | - | -
iron III transport | Fe3+ [extracellular space] → Fe3+ [cytosol] | several | - | 879090.7.peg.359 and 879090.7.peg.358 | -
formate transport in via proton symport | Formate [extracellular space] + proton [extracellular space] ⇌ Formate [cytosol] + proton [cytosol] | several | - | - | -
D-fructose transport via PEP:Pyr PTS | D-Fructose [extracellular space] + Phosphoenolpyruvate [cytosol] → D-Fructose 1-phosphate [cytosol] + pyruvate [cytosol] | several | - | 879090.7.peg.989 and (879090.7.peg.2254 or 879090.7.peg.610) and (879090.7.peg.420 or 879090.7.peg.2718 or 879090.7.peg.2119 or 879090.7.peg.2254 or 879090.7.peg.611) and (879090.7.peg.609 or 879090.7.peg.391 or 879090.7.peg.2120 or 879090.7.peg.419 or 879090.7.peg.2254 or 879090.7.peg.348) | -
Galactitol transport via PEP:Pyr PTS | galactitol [extracellular space] + Phosphoenolpyruvate [cytosol] → Galactitol 1-phosphate [cytosol] + pyruvate [cytosol] | several | - | (879090.7.peg.2649 or 879090.7.peg.484 or 879090.7.peg.2076) and 879090.7.peg.989 and (879090.7.peg.483 or 879090.7.peg.2077 or 879090.7.peg.2650) and (879090.7.peg.479 or 879090.7.peg.2651 or 879090.7.peg.2078) | -
D-glucosamine transport via PEP:Pyr PTS | D-Glucosamine [extracellular space] + Phosphoenolpyruvate [cytosol] → D-Glucosamine 6-phosphate [cytosol] + pyruvate [cytosol] | several | - | 879090.7.peg.989 | -
gbbtn[c] ABC transport | ATP [cytosol] + gamma-butyrobetaine [extracellular space] + Water [cytosol] → ADP [cytosol] + gamma-butyrobetaine [cytosol] + proton [cytosol] + hydrogenphosphate [cytosol] | several | - | (879090.7.peg.1002 or 879090.7.peg.1396) and (879090.7.peg.1000 or 879090.7.peg.1395) and (879090.7.peg.1001 or 879090.7.peg.1396) | -
Glycoaldehydye reversible transport | glycolaldehyde [extracellular space] ⇌ glycolaldehyde [cytosol] | several | - | - | -
D-glucose transport via ABC system | ATP [cytosol] + D-glucose [extracellular space] + Water [cytosol] → ADP [cytosol] + D-glucose [cytosol] + proton [cytosol] + hydrogenphosphate [cytosol] | several | 3.6.3.17 | 879090.7.peg.275 or (879090.7.peg.1986 and (879090.7.peg.1985 or 879090.7.peg.840) and (879090.7.peg.841 or 879090.7.peg.1987)) | -
D-glucose transport via PEP:Pyr PTS | D-glucose [extracellular space] + Phosphoenolpyruvate [cytosol] → D-Glucose 6-phosphate [cytosol] + pyruvate [cytosol] | several | - | (879090.7.peg.989 and 879090.7.peg.1003) or (879090.7.peg.1003) | -
L-glutamine reversible transport via proton symport | L-glutamine [extracellular space] + proton [extracellular space] ⇌ L-glutamine [cytosol] + proton [cytosol] | several | - | - | -
4-aminobutyrate/glutamate antiport | 4-Aminobutanoate [cytosol] + L-glutamate(1-) [extracellular space] ⇌ 4-Aminobutanoate [extracellular space] + L-glutamate(1-) [cytosol] | several | - | 879090.7.peg.2282 | -
Glycyl-L-asparagine transport via ABC system | ATP [cytosol] + Glycyl-L-asparagine [extracellular space] + Water [cytosol] → ADP [cytosol] + Glycyl-L-asparagine [cytosol] + proton [cytosol] + hydrogenphosphate [cytosol] | several | - | 879090.7.peg.2176 or (879090.7.peg.2488 or 879090.7.peg.136 or 879090.7.peg.2023 or 879090.7.peg.149 or 879090.7.peg.2179) or 879090.7.peg.2175 or (879090.7.peg.2177 or 879090.7.peg.266 or 879090.7.peg.138) | -
Glycyl-L-aspartate transport via ABC system | ATP [cytosol] + Glycyl-L-aspartate [extracellular space] + Water [cytosol] → ADP [cytosol] + Glycyl-L-aspartate [cytosol] + proton [cytosol] + hydrogenphosphate [cytosol] | several | - | 879090.7.peg.2176 or (879090.7.peg.2488 or 879090.7.peg.136 or 879090.7.peg.2023 or 879090.7.peg.149 or 879090.7.peg.2179) or 879090.7.peg.2175 or (879090.7.peg.2177 or 879090.7.peg.266 or 879090.7.peg.138) | -
Glycine betaine transport via ABC system | ATP [cytosol] + glycine betaine [extracellular space] + Water [cytosol] → ADP [cytosol] + glycine betaine [cytosol] + proton [cytosol] + hydrogenphosphate [cytosol] | several | - | ((879090.7.peg.1002 or 879090.7.peg.1396) and (879090.7.peg.1000 or 879090.7.peg.1395) and (879090.7.peg.1001 or 879090.7.peg.1396)) or (879090.7.peg.1000 or 879090.7.peg.1395) | -
Glycine betaine transport via proton symport, reversible | glycine betaine [extracellular space] + proton [extracellular space] ⇌ glycine betaine [cytosol] + proton [cytosol] | several | - | 879090.7.peg.2072 | -
Gly-Cys ABC transporter | ATP [cytosol] + Gly-Cys [extracellular space] + Water [cytosol] → ADP [cytosol] + Gly-Cys [cytosol] + proton [cytosol] + hydrogenphosphate [cytosol] | several | - | 879090.7.peg.2176 or (879090.7.peg.2488 or 879090.7.peg.136 or 879090.7.peg.2023 or 879090.7.peg.149 or 879090.7.peg.2179) or 879090.7.peg.2175 or (879090.7.peg.2177 or 879090.7.peg.266 or 879090.7.peg.138) | -
Glycerol Transport via Channel | Glycerol [cytosol] ⇌ Glycerol [extracellular space] | several | - | 879090.7.peg.1516 or 879090.7.peg.1137 | -
Glycyl-L-glutamine transport via ABC system | ATP [cytosol] + Glycyl-L-glutamine [extracellular space] + Water [cytosol] → ADP [cytosol] + Glycyl-L-glutamine [cytosol] + proton [cytosol] + hydrogenphosphate [cytosol] | several | - | 879090.7.peg.2176 or (879090.7.peg.2488 or 879090.7.peg.136 or 879090.7.peg.2023 or 879090.7.peg.149 or 879090.7.peg.2179) or 879090.7.peg.2175 or (879090.7.peg.2177 or 879090.7.peg.266 or 879090.7.peg.138) | -
Glycyl-L-glutamate transport via ABC system | ATP [cytosol] + Glycyl-L-glutamate [extracellular space] + Water [cytosol] → ADP [cytosol] + Glycyl-L-glutamate [cytosol] + proton [cytosol] + hydrogenphosphate [cytosol] | several | - | 879090.7.peg.2176 or (879090.7.peg.2488 or 879090.7.peg.136 or 879090.7.peg.2023 or 879090.7.peg.149 or 879090.7.peg.2179) or 879090.7.peg.2175 or (879090.7.peg.2177 or 879090.7.peg.266 or 879090.7.peg.138) | -
Transport of Glycylleucine by the Apical Pept1 Amino Acid Transporters | Glycylleucine [extracellular space] + proton [extracellular space] → Glycylleucine [cytosol] + proton [cytosol] | several | - | 879090.7.peg.2176 or (879090.7.peg.2488 or 879090.7.peg.136 or 879090.7.peg.2023 or 879090.7.peg.149 or 879090.7.peg.2179) or 879090.7.peg.2175 or (879090.7.peg.2177 or 879090.7.peg.266 or 879090.7.peg.138) | -
Glycyl-L-methionine transport via ABC system | ATP [cytosol] + Glycyl-L-methionine [extracellular space] + Water [cytosol] → ADP [cytosol] + Glycyl-L-methionine [cytosol] + proton [cytosol] + hydrogenphosphate [cytosol] | several | - | 879090.7.peg.2176 or (879090.7.peg.2488 or 879090.7.peg.136 or 879090.7.peg.2023 or 879090.7.peg.149 or 879090.7.peg.2179) or 879090.7.peg.2175 or (879090.7.peg.2177 or 879090.7.peg.266 or 879090.7.peg.138) | -
Glycyl-L-phenylalanine transport via ABC system | ATP [cytosol] + Glycylphenylalanine [extracellular space] + Water [cytosol] → ADP [cytosol] + Glycylphenylalanine [cytosol] + proton [cytosol] + hydrogenphosphate [cytosol] | several | - | 879090.7.peg.2176 or (879090.7.peg.2488 or 879090.7.peg.136 or 879090.7.peg.2023 or 879090.7.peg.149 or 879090.7.peg.2179) or 879090.7.peg.2175 or (879090.7.peg.2177 or 879090.7.peg.266 or 879090.7.peg.138) | -
Glycyl-L-proline transport via ABC system | ATP [cytosol] + Glycylproline [extracellular space] + Water [cytosol] → ADP [cytosol] + Glycylproline [cytosol] + proton [cytosol] + hydrogenphosphate [cytosol] | several | - | 879090.7.peg.2176 or (879090.7.peg.2488 or 879090.7.peg.136 or 879090.7.peg.2023 or 879090.7.peg.149 or 879090.7.peg.2179) or 879090.7.peg.2175 or (879090.7.peg.2177 or 879090.7.peg.266 or 879090.7.peg.138) | -
Glycyl-L-tyrosine transport via ABC system | ATP [cytosol] + Glycyl-L-tyrosine [extracellular space] + Water [cytosol] → ADP [cytosol] + Glycyl-L-tyrosine [cytosol] + proton [cytosol] + hydrogenphosphate [cytosol] | several | - | 879090.7.peg.2176 or (879090.7.peg.2488 or 879090.7.peg.136 or 879090.7.peg.2023 or 879090.7.peg.149 or 879090.7.peg.2179) or 879090.7.peg.2175 or (879090.7.peg.2177 or 879090.7.peg.266 or 879090.7.peg.138) | -
Glycine Reversible Transport via Proton Symport | Glycine [extracellular space] + proton [extracellular space] ⇌ Glycine [cytosol] + proton [cytosol] | several | - | 879090.7.peg.768 | -
H2O Transport via Diffusion | Water [extracellular space] ⇌ Water [cytosol] | several | - | - | -
Fatty Acid Transport via Diffusion | Hexadecanoate (n-C16:0) [extracellular space] ⇌ Hexadecanoate (n-C16:0) [cytosol] | several | - | - | -
Heme transport via ABC system | ATP [cytosol] + Water [cytosol] + Protoheme [extracellular space] → ADP [cytosol] + proton [cytosol] + Protoheme [cytosol] + hydrogenphosphate [cytosol] | several | 3.6.3.41 | - | -
Mercury (Hg+2) ABC transporter | ATP [cytosol] + Water [cytosol] + Hg2+ [cytosol] → ADP [cytosol] + proton [cytosol] + Hg2+ [extracellular space] + hydrogenphosphate [cytosol] | several | - | 879090.7.peg.619 or 879090.7.peg.1829 | -
L-histidine reversible transport via proton symport | proton [extracellular space] + L-histidine [extracellular space] ⇌ proton [cytosol] + L-histidine [cytosol] | several | - | - | -
Hypoxanthine Transport | Hypoxanthine [extracellular space] ⇌ Hypoxanthine [cytosol] | several | - | 879090.7.peg.2237 | -
L-isoleucine reversible transport via proton symport | proton [extracellular space] + L-isoleucine [extracellular space] ⇌ proton [cytosol] + L-isoleucine [cytosol] | several | - | - | -
Indole-3-acetate transport in via proton symport reversible | proton [extracellular space] + indole-3-acetate [extracellular space] ⇌ proton [cytosol] + indole-3-acetate [cytosol] | several | - | - | -
Isobutyrate transport via proton symport | proton [extracellular space] + Isobutyrate, 2-Methylpropanoate [extracellular space] ⇌ proton [cytosol] + Isobutyrate, 2-Methylpropanoate [cytosol] | several | - | - | -
Isocaproate transport via proton symport | proton [extracellular space] + Isocaproate [extracellular space] ⇌ proton [cytosol] + Isocaproate [cytosol] | several | - | - | -
Isovalerate transport via proton symport | proton [extracellular space] + Isovalerate, 3-Methylbutanoate [extracellular space] ⇌ proton [cytosol] + Isovalerate, 3-Methylbutanoate [cytosol] | several | - | - | -
lactose transport via ABC system (import) | ATP [cytosol] + Water [cytosol] + Lactose [extracellular space] → ADP [cytosol] + proton [cytosol] + Lactose [cytosol] + hydrogenphosphate [cytosol] | several | - | - | -
L-leucine reversible transport via proton symport | proton [extracellular space] + L-leucine [extracellular space] ⇌ proton [cytosol] + L-leucine [cytosol] | several | - | - | -
L-lysine reversible transport via proton symport | proton [extracellular space] + L-lysinium(1+) [extracellular space] ⇌ proton [cytosol] + L-lysinium(1+) [cytosol] | several | - | 879090.7.peg.779 | -
L-Lactate Reversible Transport via Proton Symport | proton [extracellular space] + (S)-lactate [extracellular space] ⇌ proton [cytosol] + (S)-lactate [cytosol] | several | - | - | -
maltohexaose transport via ABC system | ATP [cytosol] + Water [cytosol] + Maltohexaose [extracellular space] → ADP [cytosol] + proton [cytosol] + Maltohexaose [cytosol] + hydrogenphosphate [cytosol] | several | - | 879090.7.peg.2108 or 879090.7.peg.2107 or 879090.7.peg.2106 | -
Maltotriose transport via ABC system | ATP [cytosol] + Water [cytosol] + maltotriose [extracellular space] → ADP [cytosol] + proton [cytosol] + maltotriose [cytosol] + hydrogenphosphate [cytosol] | several | 3.6.3 | 879090.7.peg.2107 and 879090.7.peg.2108 and 879090.7.peg.2106 | -
maltose transport via ABC system | ATP [cytosol] + Water [cytosol] + Maltose [extracellular space] → ADP [cytosol] + proton [cytosol] + Maltose [cytosol] + hydrogenphosphate [cytosol] | several | 3.6.3.19 | (879090.7.peg.2107 and 879090.7.peg.2108 and 879090.7.peg.2106) or 879090.7.peg.275 or (879090.7.peg.1986 and (879090.7.peg.1985 or 879090.7.peg.840) and (879090.7.peg.841 or 879090.7.peg.1987)) | -
maltose transport via PEP:Pyr PTS | Maltose [extracellular space] + Phosphoenolpyruvate [cytosol] → Maltose 6-phosphate [cytosol] + pyruvate [cytosol] | several | - | 879090.7.peg.989 | -
D-mannose transport via PEP:Pyr PTS | D-Mannose [extracellular space] + Phosphoenolpyruvate [cytosol] → D-Mannose 6-phosphate [cytosol] + pyruvate [cytosol] | several | - | (879090.7.peg.1977 or 879090.7.peg.99 or 879090.7.peg.25 or 879090.7.peg.762 or 879090.7.peg.1978) or ((879090.7.peg.765 or 879090.7.peg.1980 or 879090.7.peg.97 or 879090.7.peg.23 or 879090.7.peg.764) and 879090.7.peg.989 and (879090.7.peg.98 or 879090.7.peg.763 or 879090.7.peg.24 or 879090.7.peg.1979) and (879090.7.peg.765 or 879090.7.peg.1974 or 879090.7.peg.97 or 879090.7.peg.23)) | -
L-methionyl-L-alanine transport via ABC system | ATP [cytosol] + Water [cytosol] + L-methionyl-L-alanine [extracellular space] → ADP [cytosol] + proton [cytosol] + L-methionyl-L-alanine [cytosol] + hydrogenphosphate [cytosol] | several | - | 879090.7.peg.2176 or (879090.7.peg.2488 or 879090.7.peg.136 or 879090.7.peg.2023 or 879090.7.peg.149 or 879090.7.peg.2179) or 879090.7.peg.2175 or (879090.7.peg.2177 or 879090.7.peg.266 or 879090.7.peg.138) | -
D-methionine transport via ABC system | ATP [cytosol] + Water [cytosol] + D-Methionine [extracellular space] → ADP [cytosol] + proton [cytosol] + D-Methionine [cytosol] + hydrogenphosphate [cytosol] | several | - | (879090.7.peg.282 or 879090.7.peg.2332) and (879090.7.peg.2333 or 879090.7.peg.280) | -
L-methionine S-oxide transport via ABC system | ATP [cytosol] + Water [cytosol] + L-Methionine Sulfoxide [extracellular space] → ADP [cytosol] + proton [cytosol] + L-Methionine Sulfoxide [cytosol] + hydrogenphosphate [cytosol] | several | - | (879090.7.peg.282 or 879090.7.peg.2332) and (879090.7.peg.2333 or 879090.7.peg.280) | -
L-methionine-S-oxide reductase, reversible | L-Methionine Sulfoxide + Reduced thioredoxin ⇌ Water + L-methionine + Oxidized thioredoxin | cytosol | - | 879090.7.peg.1836 | -
L-methionine R-oxide transport via ABC system | ATP [cytosol] + Water [cytosol] + L-methionine-R-sulfoxide [extracellular space] → ADP [cytosol] + proton [cytosol] + L-methionine-R-sulfoxide [cytosol] + hydrogenphosphate [cytosol] | several | - | (879090.7.peg.282 or 879090.7.peg.2332) and (879090.7.peg.2333 or 879090.7.peg.280) | -
L-methionine transport via ABC system | ATP [cytosol] + Water [cytosol] + L-methionine [extracellular space] → ADP [cytosol] + proton [cytosol] + L-methionine [cytosol] + hydrogenphosphate [cytosol] | several | - | (879090.7.peg.282 or 879090.7.peg.2332) and (879090.7.peg.2333 or 879090.7.peg.280) | -
mannitol transport via PEP:Pyr PTS | D-Mannitol [extracellular space] + Phosphoenolpyruvate [cytosol] → D-Mannitol 1-phosphate [cytosol] + pyruvate [cytosol] | several | - | 879090.7.peg.2782 and 879090.7.peg.989 and 879090.7.peg.2784 and 879090.7.peg.2784 | -
manganese transport via ABC system | ATP [cytosol] + Water [cytosol] + Mn2+ [extracellular space] → ADP [cytosol] + proton [cytosol] + Mn2+ [cytosol] + hydrogenphosphate [cytosol] | several | 3.6.3.35 | 879090.7.peg.1825 and 879090.7.peg.1823 and 879090.7.peg.1824 | -
manganese transport in via proton symport | proton [extracellular space] + Mn2+ [extracellular space] → proton [cytosol] + Mn2+ [cytosol] | several | - | 879090.7.peg.1398 | -
Nicotinic acid transport by proton symport reversible | proton [cytosol] + Nicotinate [cytosol] ⇌ proton [extracellular space] + Nicotinate [extracellular space] | several | - | - | -
Sodium Proton Antiporter (H:Na Is 1:1) | proton [extracellular space] + Sodium [cytosol] ⇌ proton [cytosol] + Sodium [extracellular space] | several | - | ((879090.7.peg.784 or 879090.7.peg.2272)) or (879090.7.peg.784 or 879090.7.peg.2272) | -
Transport of Ammonium ion | Ammonium [extracellular space] ⇌ Ammonium [cytosol] | several | - | 879090.7.peg.1492 | -
nitrite transport in via proton symport, reversible | proton [extracellular space] + Nitrite [extracellular space] ⇌ proton [cytosol] + Nitrite [cytosol] | several | - | 879090.7.peg.571 | -
O2 Transport (Diffusion) | O2 [extracellular space] ⇌ O2 [cytosol] | several | - | - | -
Fatty Acid Transport via Diffusion | octadecanoate (n-C18:0) [extracellular space] ⇌ octadecanoate (n-C18:0) [cytosol] | several | - | - | -
Lead (Pb+2) ABC transporter | ATP [cytosol] + Water [cytosol] + Lead [cytosol] → ADP [cytosol] + proton [cytosol] + Lead [extracellular space] + hydrogenphosphate [cytosol] | several | - | 879090.7.peg.619 or 879090.7.peg.1829 | -
L-phenylalanine reversible transport via proton symport | proton [extracellular space] + L-phenylalanine [extracellular space] ⇌ proton [cytosol] + L-phenylalanine [cytosol] | several | - | - | -
phosphate transport via ABC system | ATP [cytosol] + Water [cytosol] + hydrogenphosphate [extracellular space] → ADP [cytosol] + proton [cytosol] + 2 hydrogenphosphate [cytosol] | several | 3.6.3.27 | (879090.7.peg.2411 or 879090.7.peg.2412) and 879090.7.peg.2414 and 879090.7.peg.2413 and 879090.7.peg.2415 | -
Transport of Orthophosphate | proton [extracellular space] + hydrogenphosphate [extracellular space] ⇌ proton [cytosol] + hydrogenphosphate [cytosol] | several | - | 879090.7.peg.2232 or 879090.7.peg.398 | -
PIt7ir | 3 Sodium [extracellular space] + hydrogenphosphate [extracellular space] → 3 Sodium [cytosol] + hydrogenphosphate [cytosol] | several | - | 879090.7.peg.808 | -
Diphosphate export via proton symport | proton [cytosol] + Diphosphate [cytosol] → proton [extracellular space] + Diphosphate [extracellular space] | several | - | 879090.7.peg.2232 or 879090.7.peg.398 | -
L-Proline Reversible Transport via Proton Symport | proton [extracellular space] + L-proline [extracellular space] ⇌ proton [cytosol] + L-proline [cytosol] | several | - | - | -
Putrescine-ABC transport | ATP [cytosol] + Water [cytosol] + Putrescine [extracellular space] → ADP [cytosol] + proton [cytosol] + hydrogenphosphate [cytosol] + Putrescine [cytosol] | several | 3.6.3.31 | 879090.7.peg.788 and 879090.7.peg.790 and 879090.7.peg.789 and 879090.7.peg.791 | -
Ubiquinone-8 uptake via ABC transporter | ATP [cytosol] + Water [cytosol] + Ubiquinone-8 [extracellular space] → ADP [cytosol] + proton [cytosol] + hydrogenphosphate [cytosol] + Ubiquinone-8 [cytosol] | several | - | - | -
riboflavin transport in via proton symport reversible | proton [extracellular space] + Riboflavin [extracellular space] ⇌ proton [cytosol] + Riboflavin [cytosol] | several | - | 879090.7.peg.1922 | -
L-rhamnose transport via proton symport | proton [extracellular space] + L-Rhamnose [extracellular space] ⇌ proton [cytosol] + L-Rhamnose [cytosol] | several | - | - | -
salicin transport via PEP:Pyr PTS | Phosphoenolpyruvate [cytosol] + Salicin [extracellular space] → pyruvate [cytosol] + Salicin 6-phosphate [cytosol] | several | - | (879090.7.peg.2760 or 879090.7.peg.28 or 879090.7.peg.2669 or 879090.7.peg.1021 or 879090.7.peg.2772) and 879090.7.peg.989 and (879090.7.peg.2760 or 879090.7.peg.28 or 879090.7.peg.1021 or 879090.7.peg.2772) and (879090.7.peg.2760 or 879090.7.peg.28 or 879090.7.peg.1021 or 879090.7.peg.2772) | -
D sorbitol transport via PEPPyr PTS | Phosphoenolpyruvate [cytosol] + D-glucitol [extracellular space] → pyruvate [cytosol] + D-Sorbitol 6-phosphate [cytosol] | several | - | 879090.7.peg.989 and 879090.7.peg.520 and 879090.7.peg.521 and 879090.7.peg.522 | -
L-serine reversible transport via proton symport | proton [extracellular space] + L-serine [extracellular space] ⇌ proton [cytosol] + L-serine [cytosol] | several | - | 879090.7.peg.768 | -
sulfate transport in via proton symport | proton [extracellular space] + sulfate [extracellular space] ⇌ proton [cytosol] + sulfate [cytosol] | several | - | 879090.7.peg.879 or 879090.7.peg.502 | -
spermidine transport via ABC system | ATP [cytosol] + Water [cytosol] + Spermidine [extracellular space] → ADP [cytosol] + proton [cytosol] + hydrogenphosphate [cytosol] + Spermidine [cytosol] | several | 3.6.3.31 | 879090.7.peg.788 and 879090.7.peg.790 and 879090.7.peg.789 and 879090.7.peg.791 | -
succinate transport via proton symport | proton [extracellular space] + Succinate [extracellular space] ⇌ proton [cytosol] + Succinate [cytosol] | several | - | - | -
sucrose transport via PEP:Pyr PTS | Phosphoenolpyruvate [cytosol] + Sucrose [extracellular space] → pyruvate [cytosol] + Sucrose 6-phosphate [cytosol] | several | - | 879090.7.peg.989 | -
Thiamine Transport in via Proton Antiport | proton [cytosol] + Thiamin [extracellular space] ⇌ proton [extracellular space] + Thiamin [cytosol] | several | - | 879090.7.peg.444 | -
L-threonine reversible transport via proton symport | proton [extracellular space] + L-threonine [extracellular space] ⇌ proton [cytosol] + L-threonine [cytosol] | several | - | - | -
trehalose transport via PEP:Pyr PTS | Phosphoenolpyruvate [cytosol] + Trehalose [extracellular space] → pyruvate [cytosol] + alpha,alpha-Trehalose 6-phosphate [cytosol] | several | 2.7.1.69 | 879090.7.peg.1229 and 879090.7.peg.989 and 879090.7.peg.1229 | -
Tetradecanoate (Transport) | tetradecanoate (n-C14:0) [extracellular space] ⇌ tetradecanoate (n-C14:0) [cytosol] | several | - | - | -
L-tyrosine reversible transport via proton symport | proton [extracellular space] + L-tyrosine [extracellular space] ⇌ proton [cytosol] + L-tyrosine [cytosol] | several | - | - | -
uracil transport in via proton symport | proton [extracellular space] + uracil [extracellular space] → proton [cytosol] + uracil [cytosol] | several | - | 879090.7.peg.1816 or 879090.7.peg.444 | -
Urea Transport via Facilitate Diffusion | Urea [extracellular space] ⇌ Urea [cytosol] | several | - | - | -
L-valine reversible transport via proton symport | proton [extracellular space] + L-valine [extracellular space] ⇌ proton [cytosol] + L-valine [cytosol] | several | - | - | -
xanthine transport in via proton symport | proton [extracellular space] + Xanthine [extracellular space] → proton [cytosol] + Xanthine [cytosol] | several | - | 879090.7.peg.1859 | -
Major Facilitator(MFS) TCDB:2.A.1.14.6 | Chloride [extracellular space] ⇌ Chloride [cytosol] | several | - | - | -
Copper transport via ABC system | ATP [cytosol] + Cu2+ [extracellular space] + Water [cytosol] → ADP [cytosol] + Cu2+ [cytosol] + proton [cytosol] + hydrogenphosphate [cytosol] | several | 3.6.3.4 | 879090.7.peg.619 or 879090.7.peg.1829 | -
Copper export via ATPase | ATP [cytosol] + Cu2+ [cytosol] + Water [cytosol] → ADP [cytosol] + Cu2+ [extracellular space] + proton [cytosol] + hydrogenphosphate [cytosol] | several | 3.6.3, 3.6.3.4 | 879090.7.peg.619 or 879090.7.peg.1829 | -
magnesium transport via ABC system | ATP [cytosol] + Water [cytosol] + magnesium [extracellular space] → ADP [cytosol] + proton [cytosol] + magnesium [cytosol] + hydrogenphosphate [cytosol] | several | 3.6.3.2 | - | -
magnesium transport in/out via permease (no H+) | magnesium [cytosol] ⇌ magnesium [extracellular space] | several | - | 879090.7.peg.1050 or 879090.7.peg.537 or 879090.7.peg.627 | -

Subsystem: Transport, extracellular